Evidenced-Zma-Model_SEED_model (cropsinsilico/tissue-specific-FBA-models): Nitrogen metabolism
Organism: Zea mays
5 reactions and 13 genes.
The model file names no subsystems; reactions are grouped by the subsystem or pathway that their identifiers have in BiGG, VMH, KEGG or MetaCyc, so a group may be only a fragment of its pathway.

1. carbonate hydro-lyase carbon-dioxide-forming (rxn00102_c0), EC 4.2.1.1
   H2CO3 + H+ <-> H2O + CO2  (cytosol_0)
   Genes: GRMZM2G046924_T03.CDS or GRMZM2G140885_T01.CDS or GRMZM2G046924_T02.CDS or GRMZM2G046924_T01.CDS or GRMZM2G037177_T01.CDS or GRMZM2G140885_T02.CDS

2. nitrite NAD oxidoreductase (rxn00571_c0), EC 1.7.1.1
   H2O + NAD + Nitrite <-> NADH + H+ + Nitrate  (cytosol_0)
   Genes: GRMZM2G428027_T01.CDS or GRMZM2G568636_T01.CDS or GRMZM2G076723_T01.CDS or GRMZM5G878558_T01.CDS

3. Cyanate C-N-lyase (rxn02529_c0), EC 4.2.1.104
   H+ + Cyanate + H2CO3 <-> Carbamate + CO2  (cytosol_0)
   Genes: GRMZM2G134747_T03.CDS or GRMZM2G134747_T01.CDS or GRMZM2G134747_T02.CDS

4. carbamate hydro-lyase (rxn05064_c0), EC 4.2.1.104
   Carbamate + 2 H+ <-> CO2 + NH3  (cytosol_0)
   Genes: unknown gene

5. Nitrate Reductase m0 (rxn34009_m0), EC 1.6.6.1
   H2O + NAD + Nitrite -> H+ + NADH + Nitrate  (mitochondria_0)
   Genes: unknown gene

Genes: GRMZM2G046924_T03.CDS, GRMZM2G140885_T01.CDS, GRMZM2G046924_T02.CDS, GRMZM2G046924_T01.CDS, GRMZM2G037177_T01.CDS, GRMZM2G140885_T02.CDS, GRMZM2G428027_T01.CDS, GRMZM2G568636_T01.CDS, GRMZM2G076723_T01.CDS, GRMZM5G878558_T01.CDS, GRMZM2G134747_T03.CDS, GRMZM2G134747_T01.CDS, GRMZM2G134747_T02.CDS